filtered-Reactions.tbl (DriesClose/Validation-PaRMMoSaHN): glucose and glucose-1-phosphate degradation
Organism: an organism or community that the file does not name
5 reactions and 2 genes.

1. alpha-D-Glucose 1-phosphate 1,6-phosphomutase, EC 5.4.2.2, 2.7.5.1
   Glucose-1-phosphate <=> D-glucose-6-phosphate  (cytosol)
   Genes: BPNJPA_02975

2. D-Ribose 1,5-phosphomutase, EC 5.4.2.7, 2.7.5.6
   Ribose 1-phosphate <=> ribose-5-phosphate  (cytosol)
   Genes: BPNJPA_00425 or BPNJPA_02975

3. alpha-D-Hexose 1-phosphate 1,6-phosphomutase, EC 5.4.2.2, 2.7.5.1
   alpha-D-Hexose 1-phosphate <=> alpha-D-Hexose 6-phosphate  (cytosol)
   Genes: BPNJPA_02975

4. alpha-D-glucose 1,6-phosphomutase, EC 5.4.2.2, 2.7.5.1
   Glucose-1-phosphate <=> beta-D-Glucose 6-phosphate  (cytosol)
   Genes: BPNJPA_02975

5. D-Ribose 1,5-phosphomutase, EC 5.4.2.7, 2.7.5.6
   Ribose 1-phosphate <=> alpha-D-Ribose 5-phosphate  (cytosol)
   Genes: BPNJPA_00425 or BPNJPA_02975

Genes: BPNJPA_02975, BPNJPA_00425